A KEGG organism pathway
Organism: Paenibacillus sp. CAA11 (Prokaryotes > Bacteria > Bacilli > Paenibacillus)
Genes are placed on KEGG's reference pathway by orthology. The organism may not use every step.
Only part of this genome's gene assignments is listed here.

Genes
- DCC85_20350: serine hydroxymethyltransferase [K00600; EC 2.1.2.1]

The pathway described above: Folate transport and metabolism - Paenibacillus sp. CAA11
KEGG pathway pacl04981
Class: Organismal Systems > Digestive system
